Metabolic pathways - Pseudomonas yamanorum (part 9 of 11)
KEGG pathway pym01100
Organism: Pseudomonas yamanorum (Prokaryotes > Bacteria > other Gammaproteobacteria > Pseudomonas)
Projected from a reference pathway through KEGG orthologs, so not all of it need apply to this organism.

Further reactions:
* D-Fructose 1-phosphate <=> D-Fructose 1,6-bisphosphate. ATP + D-Fructose 1-phosphate <=> ADP + D-Fructose 1,6-bisphosphate (R13203, EC 2.7.1.56). Catalysed by 1-phosphofructokinase: AK972_0655.
* D-Fructose <=> D-Fructose 1-phosphate. Protein N(pi)-phospho-L-histidine + D-Fructose <=> Protein histidine + D-Fructose 1-phosphate (R03232, EC 2.7.1.202). Catalysed by fructose PTS system EIIBC or EIIC component: AK972_0656.
* alpha-D-Glucose <=> beta-D-Glucose (R01602, EC 5.1.3.3). Catalysed by aldose 1-epimerase: AK972_1834, AK972_2893.
* beta-D-Glucose <=> beta-D-Glucose 6-phosphate. ATP + beta-D-Glucose <=> ADP + beta-D-Glucose 6-phosphate (R01600, EC 2.7.1.2). Catalysed by glucokinase: AK972_1061.
* CTP <=> CMP. CTP + H2O <=> CMP + Diphosphate (R00515, EC 3.6.1.9, 3.6.1.-). Catalysed by nucleoside triphosphate diphosphatase: AK972_4387; nucleoside triphosphate pyrophosphatase: AK972_0713.
* CMP <=> Cytosine. CMP + H2O <=> Cytosine + D-Ribose 5-phosphate (R00510, EC 3.2.2.10). Catalysed by pyrimidine/purine-5'-nucleotide nucleosidase: AK972_4195.
* CMP <=> Cytidine. CMP + H2O <=> Cytidine + Orthophosphate (R00511, EC 3.1.3.5). Catalysed by 5'-nucleotidase: AK972_4116; 5'/3'-nucleotidase: AK972_4692.
* Cytidine <=> Uridine. Cytidine + H2O <=> Uridine + Ammonia (R01878, EC 3.5.4.5). Catalysed by cytidine deaminase: AK972_2867.
* Uracil <=> Cytosine. Cytosine + H2O <=> Uracil + Ammonia (R00974, EC 3.5.4.1). Catalysed by cytosine/creatinine deaminase: AK972_3680.
* Cytidine <=> Cytosine. Cytidine + Orthophosphate <=> Cytosine + alpha-D-Ribose 1-phosphate (R02296, EC 2.4.2.2). Catalysed by purine/pyrimidine-nucleoside phosphorylase: AK972_1686.
* CDP <=> CMP. ATP + CMP <=> ADP + CDP (R00512, EC 2.7.4.25). Catalysed by CMP/dCMP kinase: AK972_4166.
* dCTP <=> dUTP. dCTP + H2O <=> dUTP + Ammonia (R02325, EC 3.5.4.13). Catalysed by dCTP deaminase: AK972_4686.
* dUDP <=> dUMP. ATP + dUMP <=> ADP + dUDP (R02098, EC 2.7.4.9). Catalysed by dTMP kinase: AK972_1375.
* L-Serine <=> D-Serine (R00589, EC 5.1.1.10). Catalysed by amino-acid racemase: AK972_2727.
* L-Serine <=> Dehydroalanine. L-Serine <=> Dehydroalanine + H2O (R00590, EC 4.3.1.17). Catalysed by L-serine dehydratase: AK972_0252, AK972_1137, AK972_4960; L-serine/L-threonine ammonia-lyase: AK972_2735.
* L-Serine <=> L-Cysteine. L-Serine + Hydrogen sulfide <=> L-Cysteine + H2O (R00891, EC 4.2.1.22). Catalysed by cystathionine beta-synthase: AK972_2579.
* L-Serine <=> 5,10-Methylenetetrahydromethanopterin. L-Serine + 5,6,7,8-Tetrahydromethanopterin <=> 5,10-Methylenetetrahydromethanopterin + Glycine + H2O (R09099, EC 2.1.2.1). Catalysed by glycine hydroxymethyltransferase: AK972_0277, AK972_0594.
* D-Glycerate <=> 2-Hydroxy-3-oxopropanoate. D-Glycerate + NAD+ <=> 2-Hydroxy-3-oxopropanoate + NADH + H+ (R01745, EC 1.1.1.60). Catalysed by 2-hydroxy-3-oxopropionate reductase: AK972_1553.
* D-Glycerate <=> 2-Hydroxy-3-oxopropanoate. D-Glycerate + NADP+ <=> 2-Hydroxy-3-oxopropanoate + NADPH + H+ (R01747, EC 1.1.1.60). Catalysed by 2-hydroxy-3-oxopropionate reductase: AK972_1553.
* N-Acetyl-D-glucosamine <=> N-Acetyl-alpha-D-glucosamine 1-phosphate. N-Acetyl-D-glucosamine + ATP <=> N-Acetyl-alpha-D-glucosamine 1-phosphate + ADP (R08968, EC 2.7.1.162, 2.7.1.-). Catalysed by N-acetylmuramate 1-kinase: AK972_0359.
* Chitobiose <=> N-Acetyl-D-glucosamine. Chitobiose + H2O <=> 2 N-Acetyl-D-glucosamine (R00022, EC 3.2.1.52). Catalysed by beta-N-acetylhexosaminidase: AK972_4234.
* Uroporphyrinogen I <=> Coproporphyrinogen I. Uroporphyrinogen I <=> Coproporphyrinogen I + 4 CO2 (R04972, EC 4.1.1.37). Catalysed by uroporphyrinogen decarboxylase: AK972_5499.
* Protoporphyrin <=> Magnesium protoporphyrin. ATP + Protoporphyrin + Magnesium cation + H2O <=> ADP + Orthophosphate + Magnesium protoporphyrin + 2 H+ (R03877, EC 6.6.1.1). Catalysed by magnesium chelatase subunit I: AK972_2446.
* Heme <=> Heme O. Heme + H2O + trans,trans-Farnesyl diphosphate <=> Heme O + Diphosphate (R07411, EC 2.5.1.141). Catalysed by heme o synthase: AK972_0885, AK972_5865.
* Heme O <=> Heme A. Heme O + H2O + 2 Acceptor <=> Heme A + 2 Reduced acceptor (R07412, EC 1.17.99.9). Catalysed by heme a synthase: AK972_5866.
* Hydroxyproline <=> L-1-Pyrroline-3-hydroxy-5-carboxylate. Hydroxyproline + NAD+ <=> L-1-Pyrroline-3-hydroxy-5-carboxylate + NADH + H+ (R03291, EC 1.5.1.2). Catalysed by pyrroline-5-carboxylate reductase: AK972_0163.
* Hydroxyproline <=> L-1-Pyrroline-3-hydroxy-5-carboxylate. Hydroxyproline + NADP+ <=> L-1-Pyrroline-3-hydroxy-5-carboxylate + NADPH + H+ (R03293, EC 1.5.1.2). Catalysed by pyrroline-5-carboxylate reductase: AK972_0163.
* alpha-D-Ribose 1-phosphate <=> D-Ribose 5-phosphate (R01057, EC 5.4.2.2, 5.4.2.7). Catalysed by phosphoglucomutase: AK972_2983; phosphopentomutase: AK972_2864; phosphomannomutase / phosphoglucomutase: AK972_6090.
* UMP <=> UTP. UTP + H2O <=> UMP + Diphosphate (R00662, EC 3.6.1.9, 3.6.1.-). Catalysed by nucleoside triphosphate diphosphatase: AK972_4387; nucleoside triphosphate pyrophosphatase: AK972_0713; UTP pyrophosphatase: AK972_0234.
* UMP <=> Uridine. UMP + H2O <=> Uridine + Orthophosphate (R00963, EC 3.1.3.5). Catalysed by 5'-nucleotidase: AK972_4116; 5'/3'-nucleotidase: AK972_4692.
* UMP <=> Uracil. UMP + Diphosphate <=> Uracil + 5-Phospho-alpha-D-ribose 1-diphosphate (R00966, EC 2.4.2.9). Catalysed by uracil phosphoribosyltransferase: AK972_0746; pyrimidine operon attenuation protein / uracil phosphoribosyltransferase: AK972_0170.
* UMP <=> Uracil. UMP + H2O <=> Uracil + D-Ribose 5-phosphate (R12955, EC 3.2.2.10). Catalysed by pyrimidine/purine-5'-nucleotide nucleosidase: AK972_4195.
* Riboflavin <=> FMN. FMN + H2O <=> Riboflavin + Orthophosphate (R00548, EC 3.1.3.102). Catalysed by FMN hydrolase / 5-amino-6-(5-phospho-D-ribitylamino)uracil phosphatase: AK972_6128.
* Thiamin diphosphate <=> Thiamin monophosphate. Thiamin diphosphate + H2O <=> Thiamin monophosphate + Orthophosphate (R00615, EC 3.6.1.-). Catalysed by ribosome biogenesis GTPase / thiamine phosphate phosphatase: AK972_5409.
* Thiamin diphosphate <=> Thiamin triphosphate. Thiamin diphosphate + ADP <=> Thiamin triphosphate + AMP (R11319, EC 2.7.4.3). Catalysed by adenylate kinase: AK972_4750.
* 1-Phosphatidyl-D-myo-inositol <=> Inositol 1-phosphate. 1-Phosphatidyl-D-myo-inositol + H2O <=> Inositol 1-phosphate + 1,2-Diacyl-sn-glycerol (R03332, EC 3.1.4.3). Catalysed by phospholipase C: AK972_3609.
* Inositol 1-phosphate <=> myo-Inositol. Inositol 1-phosphate + H2O <=> myo-Inositol + Orthophosphate (R01185, EC 3.1.3.25). Catalysed by myo-inositol-1(or 4)-monophosphatase: AK972_4864.
* myo-Inositol <=> 2,4,6/3,5-Pentahydroxycyclohexanone. myo-Inositol + NAD+ <=> 2,4,6/3,5-Pentahydroxycyclohexanone + NADH + H+ (R01183, EC 1.1.1.18). Catalysed by myo-inositol 2-dehydrogenase / D-chiro-inositol 1-dehydrogenase: AK972_2365, AK972_2577.
* 2,4,6/3,5-Pentahydroxycyclohexanone <=> 3D-3,5/4-Trihydroxycyclohexane-1,2-dione. 2,4,6/3,5-Pentahydroxycyclohexanone <=> 3D-3,5/4-Trihydroxycyclohexane-1,2-dione + H2O (R02782, EC 4.2.1.44). Catalysed by inosose dehydratase: AK972_2360.
* 3D-3,5/4-Trihydroxycyclohexane-1,2-dione <=> 5-Deoxy-D-glucuronate. 3D-3,5/4-Trihydroxycyclohexane-1,2-dione + H2O <=> 5-Deoxy-D-glucuronate (R08603, EC 3.7.1.22). Catalysed by 3D-(3,5/4)-trihydroxycyclohexane-1,2-dione acylhydrolase (decyclizing): AK972_2364.
* 5-Deoxy-D-glucuronate <=> 2-Deoxy-5-keto-D-gluconic acid (R08503, EC 5.3.1.30). Catalysed by 5-deoxy-glucuronate isomerase: AK972_2361.
* Menaquinone <=> Menaquinol. Menaquinone + H+ + NADH <=> Menaquinol + NAD+ (R02964, EC 1.6.5.2). Catalysed by NAD(P)H dehydrogenase (quinone): AK972_0474, AK972_2100, AK972_2626; NAD(P)H dehydrogenase (quinone): AK972_1339.
* 4-Hydroxybenzoate <=> 3,4-Dihydroxybenzoate. 4-Hydroxybenzoate + Oxygen + NADPH + H+ <=> 3,4-Dihydroxybenzoate + NADP+ + H2O (R01298, EC 1.14.13.2). Catalysed by p-hydroxybenzoate 3-monooxygenase: AK972_4467.
* 2-Polyprenyl-6-methoxyphenol <=> 2-Polyprenyl-6-methoxy-1,4-benzoquinone. 2-Polyprenyl-6-methoxyphenol + Oxygen <=> 2-Polyprenyl-6-methoxy-1,4-benzoquinone + H2O (R08773, EC 1.14.13.-). Catalysed by 2-octaprenyl-6-methoxyphenol hydroxylase: AK972_0049.
* 2-Polyprenyl-6-methoxy-1,4-benzoquinone <=> 2-Polyprenyl-3-methyl-6-methoxy-1,4-benzoquinone. 2-Polyprenyl-6-methoxy-1,4-benzoquinone + S-Adenosyl-L-methionine <=> 2-Polyprenyl-3-methyl-6-methoxy-1,4-benzoquinone + S-Adenosyl-L-homocysteine (R08774). Catalysed by demethylmenaquinone methyltransferase / 2-methoxy-6-polyprenyl-1,4-benzoquinol methylase: AK972_5528.
* 2-Polyprenyl-3-methyl-6-methoxy-1,4-benzoquinone <=> 2-Polyprenyl-3-methyl-5-hydroxy-6-methoxy-1,4-benzoquinone. 2-Polyprenyl-3-methyl-6-methoxy-1,4-benzoquinone + Reduced acceptor + Oxygen <=> 2-Polyprenyl-3-methyl-5-hydroxy-6-methoxy-1,4-benzoquinone + Acceptor + H2O (R08775, EC 1.14.13.-). Catalysed by 3-demethoxyubiquinol 3-hydroxylase: AK972_0380.
* Links Ubiquinol and Ubiquinone. 2 Ubiquinol + Oxygen + 4 H+ <=> 2 Ubiquinone + 2 H2O + 4 H+ (R11325, EC 7.1.1.7). Catalysed by cytochrome bd ubiquinol oxidase subunit I: AK972_0580; cytochrome bd ubiquinol oxidase subunit II: AK972_0581.
* Links Ubiquinol and Ubiquinone. 2 Ubiquinol + Oxygen + 8 H+ <=> 2 Ubiquinone + 2 H2O + 8 H+ (R11335, EC 7.1.1.3). Catalysed by cytochrome o ubiquinol oxidase subunit II: AK972_0881; cytochrome o ubiquinol oxidase subunit I: AK972_0882.
* Carboxynorspermidine <=> Norspermidine. Carboxynorspermidine <=> Norspermidine + CO2 (R09082, EC 4.1.1.96). Catalysed by carboxynorspermidine decarboxylase: AK972_3337.
* L-Homocysteine <=> Hydrogen sulfide. L-Homocysteine + H2O <=> Hydrogen sulfide + Ammonia + 2-Oxobutanoate (R01283, EC 4.4.1.2). Catalysed by cystathionine gamma-lyase / homocysteine desulfhydrase: AK972_5187.
* meso-2,6-Diaminoheptanedioate <=> UDP-N-acetylmuramoyl-L-alanyl-gamma-D-glutamyl-meso-2,6-diaminopimelate. ATP + UDP-N-acetylmuramoyl-L-alanyl-D-glutamate + meso-2,6-Diaminoheptanedioate <=> ADP + Orthophosphate + UDP-N-acetylmuramoyl-L-alanyl-gamma-D-glutamyl-meso-2,6-diaminopimelate (R02788, EC 6.3.2.13). Catalysed by UDP-N-acetylmuramoyl-L-alanyl-D-glutamate--2,6-diaminopimelate ligase: AK972_0787.
* UDP-N-acetylmuramoyl-L-alanyl-gamma-D-glutamyl-meso-2,6-diaminopimelate <=> UDP-N-acetylmuramoyl-L-alanyl-D-glutamyl-6-carboxy-L-lysyl-D-alanyl-D-alanine. ATP + UDP-N-acetylmuramoyl-L-alanyl-gamma-D-glutamyl-meso-2,6-diaminopimelate + D-Alanyl-D-alanine <=> ADP + Orthophosphate + UDP-N-acetylmuramoyl-L-alanyl-D-glutamyl-6-carboxy-L-lysyl-D-alanyl-D-alanine (R04617, EC 6.3.2.10). Catalysed by UDP-N-acetylmuramoyl-tripeptide--D-alanyl-D-alanine ligase: AK972_0788.
* UDP-N-acetylmuramoyl-L-alanyl-D-glutamyl-6-carboxy-L-lysyl-D-alanyl-D-alanine <=> Undecaprenyl-diphospho-N-acetylmuramoyl-L-alanyl-D-glutamyl-meso-2,6-diaminopimeloyl-D-alanyl-D-alanine. UDP-N-acetylmuramoyl-L-alanyl-D-glutamyl-6-carboxy-L-lysyl-D-alanyl-D-alanine + di-trans,poly-cis-Undecaprenyl phosphate <=> UMP + Undecaprenyl-diphospho-N-acetylmuramoyl-L-alanyl-D-glutamyl-meso-2,6-diaminopimeloyl-D-alanyl-D-alanine (R05630, EC 2.7.8.13). Catalysed by phospho-N-acetylmuramoyl-pentapeptide-transferase: AK972_0789.
* Undecaprenyl-diphospho-N-acetylmuramoyl-L-alanyl-D-glutamyl-meso-2,6-diaminopimeloyl-D-alanyl-D-alanine <=> Undecaprenyl-diphospho-N-acetylmuramoyl-(N-acetylglucosamine)-L-alanyl-D-glutamyl-meso-2,6-diaminopimeloyl-D-alanyl-D-alanine. Undecaprenyl-diphospho-N-acetylmuramoyl-L-alanyl-D-glutamyl-meso-2,6-diaminopimeloyl-D-alanyl-D-alanine + UDP-N-acetyl-alpha-D-glucosamine <=> Undecaprenyl-diphospho-N-acetylmuramoyl-(N-acetylglucosamine)-L-alanyl-D-glutamyl-meso-2,6-diaminopimeloyl-D-alanyl-D-alanine + UDP (R05032, EC 2.4.1.227). Catalysed by UDP-N-acetylglucosamine--N-acetylmuramyl-(pentapeptide) pyrophosphoryl-undecaprenol N-acetylglucosamine transferase: AK972_0792.
* UDP-glucose <=> D-Glucose 1-phosphate. UDP-glucose + H2O <=> UMP + D-Glucose 1-phosphate (R00287, EC 3.6.1.9). Catalysed by nucleoside triphosphate diphosphatase: AK972_4387.
* alpha,alpha'-Trehalose 6-phosphate <=> D-Glucose. H2O + alpha,alpha'-Trehalose 6-phosphate <=> D-Glucose + D-Glucose 6-phosphate (R00837, EC 3.2.1.93). Catalysed by trehalose-6-phosphate hydrolase: AK972_4828.
* Cellobiose <=> D-Glucose. Cellobiose + H2O <=> 2 D-Glucose (R00306, EC 3.2.1.21). Catalysed by beta-glucosidase: AK972_2904, AK972_4580.
* Cellulose <=> Cellodextrin. Cellulose + H2O <=> Cellulose + Cellodextrin (R11307, EC 3.2.1.4). Catalysed by endoglucanase: AK972_3157.
* Cellodextrin <=> Cellobiose. Cellodextrin + (n-2) H2O <=> (n-2) D-Glucose + Cellobiose (R02887, EC 3.2.1.21). Catalysed by beta-glucosidase: AK972_2904, AK972_4580.
* Cellodextrin <=> Cellobiose (R11308, EC 3.2.1.4). Catalysed by endoglucanase: AK972_3157.
* beta-D-Glucoside <=> D-Glucose. beta-D-Glucoside + H2O <=> D-Glucose + ROH (R03527, EC 3.2.1.21). Catalysed by beta-glucosidase: AK972_2904, AK972_4580.
* D-Glucuronolactone <=> D-Glucarate. D-Glucuronolactone + NAD+ + 2 H2O <=> D-Glucarate + NADH + H+ (R02957, EC 1.2.1.3). Catalysed by aldehyde dehydrogenase (NAD+): AK972_1743, AK972_1748.
* D-Glucarate <=> 5-Dehydro-4-deoxy-D-glucarate. D-Glucarate <=> 5-Dehydro-4-deoxy-D-glucarate + H2O (R02752, EC 4.2.1.40). Catalysed by glucarate dehydratase: AK972_3244.
* 5-Dehydro-4-deoxy-D-glucarate <=> 2,5-Dioxopentanoate. 5-Dehydro-4-deoxy-D-glucarate <=> 2,5-Dioxopentanoate + H2O + CO2 (R02279, EC 4.2.1.41). Catalysed by 5-dehydro-4-deoxyglucarate dehydratase: AK972_0699.
* 2,5-Dioxopentanoate <=> 2-Oxoglutarate. 2,5-Dioxopentanoate + NAD+ + H2O <=> 2-Oxoglutarate + NADH + H+ (R11768, EC 1.2.1.-). Catalysed by alpha-ketoglutaric semialdehyde dehydrogenase: AK972_0700.
* D-Glucarate <=> 2-Dehydro-3-deoxy-D-glucarate. D-Glucarate <=> 2-Dehydro-3-deoxy-D-glucarate + H2O (R08056, EC 4.2.1.40). Catalysed by glucarate dehydratase: AK972_3244.
* L-Arabinonate <=> 2-Dehydro-3-deoxy-L-arabinonate. L-Arabinonate <=> 2-Dehydro-3-deoxy-L-arabinonate + H2O (R02522, EC 4.2.1.25). Catalysed by L-arabonate dehydrase: AK972_2899.
* O-Succinyl-L-homoserine <=> L-Homocysteine. O-Succinyl-L-homoserine + Hydrogen sulfide <=> L-Homocysteine + Succinate (R01288, EC 2.5.1.-). Catalysed by O-succinylhomoserine sulfhydrylase: AK972_3860.
* Toluate <=> cis-1,2-Dihydroxy-4-methylcyclohexa-3,5-diene-1-carboxylate. Toluate + Oxygen + NADPH + H+ <=> cis-1,2-Dihydroxy-4-methylcyclohexa-3,5-diene-1-carboxylate + NADP+ (R05291, EC 1.14.12.-). Catalysed by benzoate/toluate 1,2-dioxygenase subunit alpha: AK972_2993; benzoate/toluate 1,2-dioxygenase subunit beta: AK972_2992; benzoate/toluate 1,2-dioxygenase reductase component: AK972_2991.
* cis-1,2-Dihydroxy-4-methylcyclohexa-3,5-diene-1-carboxylate <=> 4-Methylcatechol. cis-1,2-Dihydroxy-4-methylcyclohexa-3,5-diene-1-carboxylate + NADP+ <=> 4-Methylcatechol + CO2 + NADPH + H+ (R05293, EC 1.3.1.67). Catalysed by dihydroxycyclohexadiene carboxylate dehydrogenase: AK972_2990.
* Indole-3-acetaldehyde <=> Indole-3-acetate. Indole-3-acetaldehyde + NAD+ + H2O <=> Indole-3-acetate + NADH + H+ (R02678, EC 1.2.1.3). Catalysed by aldehyde dehydrogenase (NAD+): AK972_1743, AK972_1748.
* (Indol-3-yl)acetamide <=> Indole-3-acetate. (Indol-3-yl)acetamide + H2O <=> Indole-3-acetate + Ammonia (R03096, EC 3.5.1.4). Catalysed by amidase: AK972_2085, AK972_2158, AK972_3607, AK972_3710, AK972_4584.
* 3-Indoleacetonitrile <=> Indole-3-acetate. 3-Indoleacetonitrile + 2 H2O <=> Indole-3-acetate + Ammonia (R03093, EC 3.5.5.1). Catalysed by nitrilase: AK972_2485.
* 4-Hydroxybenzoyl-CoA <=> 4-Hydroxybenzoate. 4-Hydroxybenzoyl-CoA + H2O <=> 4-Hydroxybenzoate + CoA (R01301, EC 3.1.2.23). Catalysed by 4-hydroxybenzoyl-CoA thioesterase: AK972_1112.
* Phenylacetyl-CoA <=> Phenylacetic acid. Phenylacetyl-CoA + H2O <=> Phenylacetic acid + CoA (R09840, EC 3.1.2.-). Catalysed by acyl-CoA thioesterase: AK972_2144.
* 3,4-Dihydroxyphenylacetaldehyde <=> 3,4-Dihydroxyphenylacetate. 3,4-Dihydroxyphenylacetaldehyde + NAD+ + H2O <=> 3,4-Dihydroxyphenylacetate + NADH + H+ (R03300, EC 1.2.1.39). Catalysed by phenylacetaldehyde dehydrogenase: AK972_2169, AK972_3770.
* L-Formylkynurenine <=> Formylanthranilate. L-Formylkynurenine + H2O <=> Formylanthranilate + L-Alanine (R03936, EC 3.7.1.3). Catalysed by kynureninase: AK972_5206.
* Formylanthranilate <=> Anthranilate. Formylanthranilate + H2O <=> Formate + Anthranilate (R00988, EC 3.5.1.9). Catalysed by arylformamidase: AK972_5220.
* Anthranilate <=> L-Kynurenine. L-Kynurenine + H2O <=> Anthranilate + L-Alanine (R00987, EC 3.7.1.3). Catalysed by kynureninase: AK972_5206.
* 3-Hydroxyanthranilate <=> Cinnavalininate. 2 3-Hydroxyanthranilate + 4 Oxygen <=> Cinnavalininate + 2 Superoxide + 2 Hydrogen peroxide + 2 H+ (R02670, EC 1.11.1.21, 1.11.1.6). Catalysed by catalase: AK972_0427, AK972_0587, AK972_1894, AK972_5860; catalase-peroxidase: AK972_2116.
* Nicotinate D-ribonucleotide <=> Nicotinate. Nicotinate D-ribonucleotide + Diphosphate + ADP + Orthophosphate <=> Nicotinate + 5-Phospho-alpha-D-ribose 1-diphosphate + ATP + H2O + H+ (R01724, EC 6.3.4.21). Catalysed by nicotinate phosphoribosyltransferase: AK972_2340, AK972_5374.
* Nicotinate <=> Nicotinamide. Nicotinamide + H2O <=> Nicotinate + Ammonia (R01268, EC 3.5.1.19). Catalysed by nicotinamidase/pyrazinamidase: AK972_2339.
* Nicotinate D-ribonucleotide <=> Deamino-NAD+. Deamino-NAD+ + H2O <=> AMP + Nicotinate D-ribonucleotide (R03004, EC 3.6.1.22, 3.6.1.9). Catalysed by NAD+ diphosphatase: AK972_2509; nucleoside triphosphate diphosphatase: AK972_4387.
* Nicotinate D-ribonucleotide <=> Nicotinate D-ribonucleoside. Nicotinate D-ribonucleotide + H2O <=> Nicotinate D-ribonucleoside + Orthophosphate (R03346, EC 3.1.3.5). Catalysed by 5'-nucleotidase: AK972_4116; 5'/3'-nucleotidase: AK972_4692.
* NAD+ <=> NADP+. ATP + NAD+ <=> ADP + NADP+ (R00104, EC 2.7.1.23). Catalysed by NAD+ kinase: AK972_2449.
* NAD+ <=> NADP+. NADPH + NAD+ <=> NADP+ + NADH (R00112, EC 1.6.1.1). Catalysed by NAD(P) transhydrogenase: AK972_4227.
* NAD+ <=> NADP+. NADPH + NAD+ + H+ <=> NADP+ + NADH + H+ (R13176, EC 7.1.1.1). Catalysed by proton-translocating NAD(P)+ transhydrogenase subunit alpha: AK972_5818, AK972_5819; proton-translocating NAD(P)+ transhydrogenase subunit beta: AK972_5820.
* dGDP <=> dGTP. dGTP + Pyruvate <=> dGDP + Phosphoenolpyruvate (R01858, EC 2.7.1.40). Catalysed by pyruvate kinase: AK972_1075, AK972_1551.
* dGDP <=> dGMP. ATP + dGMP <=> ADP + dGDP (R02090, EC 2.7.4.8). Catalysed by guanylate kinase: AK972_6083.
* dCDP <=> dCMP. ATP + dCMP <=> ADP + dCDP (R01665, EC 2.7.4.25). Catalysed by CMP/dCMP kinase: AK972_4166.
* 4-Methyl-2-oxopentanoate <=> L-Leucine. L-Leucine + H2O + NAD+ <=> 4-Methyl-2-oxopentanoate + Ammonia + NADH + H+ (R01088, EC 1.4.1.9). Catalysed by leucine dehydrogenase: AK972_4969.
* Links Enzyme N6-(lipoyl)lysine + 4-Methyl-2-oxopentanoate and [Dihydrolipoyllysine-residue (2-methylpropanoyl)transferase] S-(3-methylbutanoyl)dihydrolipoyllysine. 4-Methyl-2-oxopentanoate + Enzyme N6-(lipoyl)lysine <=> [Dihydrolipoyllysine-residue (2-methylpropanoyl)transferase] S-(3-methylbutanoyl)dihydrolipoyllysine + CO2 (R01702, EC 1.2.4.4). Catalysed by 2-oxoisovalerate dehydrogenase E1 component subunit alpha: AK972_1822; 2-oxoisovalerate dehydrogenase E1 component subunit beta: AK972_1821.
* GDP-mannose <=> GDP-D-mannuronate. GDP-mannose + H2O + 2 NAD+ <=> GDP-D-mannuronate + 2 NADH + 2 H+ (R00880, EC 1.1.1.132). Catalysed by GDP-mannose 6-dehydrogenase: AK972_0838.
* GDP-D-mannuronate <=> (beta-D-Mannuronate)n. GDP-D-mannuronate + (beta-D-Mannuronate)n <=> (beta-D-Mannuronate)n + GDP (R08692, EC 2.4.1.33). Catalysed by mannuronan synthase: AK972_0837; mannuronan synthase: AK972_0836.
* (beta-D-Mannuronate)n <=> (Alginate)n (R08693, EC 5.1.3.37). Catalysed by mannuronan 5-epimerase: AK972_0833.
* (Alginate)n <=> Oligouronide with 4-deoxy-alpha-L-erythro-hex-4-enopyranuronosyl group (R03706, EC 4.2.2.3). Catalysed by poly(beta-D-mannuronate) lyase: AK972_0831.
* L-Alanine <=> D-Alanine (R00401, EC 5.1.1.1). Catalysed by alanine racemase: AK972_6108.
* (1R,6S)-1,6-Dihydroxycyclohexa-2,4-diene-1-carboxylate <=> Benzoate. Benzoate + NADPH + H+ + Oxygen <=> (1R,6S)-1,6-Dihydroxycyclohexa-2,4-diene-1-carboxylate + NADP+ (R05622, EC 1.14.12.10). Catalysed by benzoate/toluate 1,2-dioxygenase subunit alpha: AK972_2993; benzoate/toluate 1,2-dioxygenase subunit beta: AK972_2992; benzoate/toluate 1,2-dioxygenase reductase component: AK972_2991.
* L-Citrulline <=> L-Arginine. L-Arginine + H2O <=> L-Citrulline + Ammonia (R00552, EC 3.5.3.6). Catalysed by arginine deiminase: AK972_1145.
* 4-Guanidinobutanamide <=> 4-Guanidinobutanoate. 4-Guanidinobutanamide + H2O <=> 4-Guanidinobutanoate + Ammonia (R03180, EC 3.5.1.4). Catalysed by amidase: AK972_2085, AK972_2158, AK972_3607, AK972_3710, AK972_4584.
* 4-Guanidinobutanoate <=> 4-Aminobutanoate. 4-Guanidinobutanoate + H2O <=> 4-Aminobutanoate + Urea (R01990, EC 3.5.3.7). Catalysed by guanidinobutyrase: AK972_4393.
* L-Arginine <=> D-Arginine (R00567, EC 5.1.1.10). Catalysed by amino-acid racemase: AK972_2727.
* 5-Guanidino-2-oxopentanoate <=> 4-Guanidinobutanal. 5-Guanidino-2-oxopentanoate <=> 4-Guanidinobutanal + CO2 (R03178, EC 4.1.1.75). Catalysed by 5-guanidino-2-oxopentanoate decarboxylase: AK972_2095.
* 4-Guanidinobutanal <=> 4-Guanidinobutanoate. 4-Guanidinobutanal + NAD+ + H2O <=> 4-Guanidinobutanoate + NADH + H+ (R03177, EC 1.2.1.54). Catalysed by 4-guanidinobutyraldehyde dehydrogenase / NAD-dependent aldehyde dehydrogenase: AK972_6098.
* L-Arginine <=> 5-Guanidino-2-oxopentanoate. L-Arginine + Pyruvate <=> 5-Guanidino-2-oxopentanoate + L-Alanine (R08197, EC 2.6.1.84). Catalysed by arginine:pyruvate transaminase: AK972_2938.
* Indole <=> L-Tryptophan. L-Serine + Indole <=> L-Tryptophan + H2O (R00674, EC 4.2.1.20). Catalysed by tryptophan synthase alpha chain: AK972_5896; tryptophan synthase beta chain: AK972_5895.
* 3-Dehydroshikimate <=> Shikimate. Shikimate + PQQ <=> 3-Dehydroshikimate + PQQH2 (R02415, EC 1.1.5.8). Catalysed by quinate dehydrogenase (quinone): AK972_0335, AK972_1429.
* 3-Dehydroshikimate <=> Shikimate. Shikimate + NAD+ <=> 3-Dehydroshikimate + NADH + H+ (R06847, EC 1.1.1.24). Catalysed by quinate/shikimate dehydrogenase (NAD+): AK972_0562.
* Pyridoxal phosphate <=> Pyridoxamine phosphate. Pyridoxamine phosphate + H2O + Oxygen <=> Pyridoxal phosphate + Ammonia + Hydrogen peroxide (R00277, EC 1.4.3.5). Catalysed by pyridoxamine 5'-phosphate oxidase: AK972_4652.
* Pyridoxamine phosphate <=> Pyridoxamine. ATP + Pyridoxamine <=> ADP + Pyridoxamine phosphate (R02493, EC 2.7.1.35). Catalysed by pyridoxine kinase: AK972_5993.
* D-Glucono-1,5-lactone <=> D-Glucose. D-Glucose + Quinone <=> D-Glucono-1,5-lactone + Hydroquinone (R00305, EC 1.1.5.9). Catalysed by glucose dehydrogenase: AK972_0889.
* D-Glucono-1,5-lactone <=> beta-D-Glucose. beta-D-Glucose + NAD+ <=> D-Glucono-1,5-lactone + NADH + H+ (R01520, EC 1.1.1.47). Catalysed by glucose 1-dehydrogenase: AK972_1783.
* D-Glucono-1,5-lactone <=> beta-D-Glucose. beta-D-Glucose + NADP+ <=> D-Glucono-1,5-lactone + NADPH + H+ (R01521, EC 1.1.1.47). Catalysed by glucose 1-dehydrogenase: AK972_1783.
* D-Glucono-1,5-lactone <=> D-Glucose. D-Glucose + Ubiquinone <=> D-Glucono-1,5-lactone + Ubiquinol (R06620, EC 1.1.5.2). Catalysed by quinoprotein glucose dehydrogenase: AK972_4909.
* D-Gluconic acid <=> 6-Phospho-D-gluconate. ATP + D-Gluconic acid <=> ADP + 6-Phospho-D-gluconate (R01737, EC 2.7.1.12). Catalysed by gluconokinase: AK972_1230.
* O-Phospho-L-serine <=> L-Cysteine. O-Phospho-L-serine + Hydrogen sulfide <=> L-Cysteine + Orthophosphate (R07274, EC 2.5.1.47). Catalysed by cysteine synthase: AK972_4333, AK972_4430, AK972_4649.
* Tryptamine <=> Indole-3-acetaldehyde. Tryptamine + H2O + Oxygen <=> Indole-3-acetaldehyde + Ammonia + Hydrogen peroxide (R02173, EC 1.4.3.4). Catalysed by monoamine oxidase: AK972_3389.
* Thymine <=> Thymidine. Thymidine + Orthophosphate <=> Thymine + 2-Deoxy-D-ribose 1-phosphate (R01570, EC 2.4.2.2, 2.4.2.4). Catalysed by thymidine phosphorylase: AK972_2865; purine/pyrimidine-nucleoside phosphorylase: AK972_1686.
* dTTP <=> dTMP. dTTP + H2O <=> dTMP + Diphosphate (R11323, EC 3.6.1.9, 3.6.1.-). Catalysed by nucleoside triphosphate diphosphatase: AK972_4387; nucleoside triphosphate pyrophosphatase: AK972_0713.
* dTMP <=> Thymine. dTMP + H2O <=> Thymine + 2-Deoxy-D-ribose 1-phosphate (R12956, EC 3.2.2.10). Catalysed by pyrimidine/purine-5'-nucleotide nucleosidase: AK972_4195.
* Thymidine <=> dTMP. dTMP + H2O <=> Thymidine + Orthophosphate (R01569, EC 3.1.3.5). Catalysed by 5'-nucleotidase: AK972_4116; 5'/3'-nucleotidase: AK972_4692.
* 7,8-Diaminononanoate <=> 8-Amino-7-(carboxyamino)nonanoate. 7,8-Diaminononanoate + CO2 <=> 8-Amino-7-(carboxyamino)nonanoate (R12933, EC 6.3.3.3). Catalysed by dethiobiotin synthetase: AK972_0316.
* 3-Hydroxypimeloyl-CoA <=> 3-Oxopimeloyl-CoA. 3-Hydroxypimeloyl-CoA + NAD+ <=> 3-Oxopimeloyl-CoA + NADH + H+ (R05305, EC 1.1.1.35). Catalysed by 3-hydroxyacyl-CoA dehydrogenase / enoyl-CoA hydratase / 3-hydroxybutyryl-CoA epimerase: AK972_1417; 3-hydroxyacyl-CoA dehydrogenase / enoyl-CoA hydratase / 3-hydroxybutyryl-CoA epimerase / enoyl-CoA isomerase: AK972_4244.
* 3-Oxopimeloyl-CoA <=> Glutaryl-CoA. 3-Oxopimeloyl-CoA + CoA <=> Glutaryl-CoA + Acetyl-CoA (R05586, EC 2.3.1.16). Catalysed by acetyl-CoA acyltransferase: AK972_1436, AK972_4006, AK972_4243.
* (S)-Allantoin <=> (R)(-)-Allantoin (R03925, EC 5.1.99.3). Catalysed by allantoin racemase: AK972_4352.
* (S)-Ureidoglycolate <=> Urea. (S)-Ureidoglycolate <=> Glyoxylate + Urea (R00776, EC 4.3.2.3). Catalysed by ureidoglycolate lyase: AK972_4050.
* Urea <=> Urea-1-carboxylate. ATP + Urea + HCO3- <=> ADP + Orthophosphate + Urea-1-carboxylate (R00774, EC 6.3.4.6). Catalysed by urea/guanidine carboxylase: AK972_4543.
* Urea-1-carboxylate <=> CO2. Urea-1-carboxylate + H2O <=> 2 CO2 + 2 Ammonia (R00005, EC 3.5.1.54). Catalysed by allophanate hydrolase: AK972_2580.
* Urea <=> HCO3-. Urea + 2 H2O <=> HCO3- + 2 Ammonia (R13420, EC 3.5.1.5). Catalysed by urease subunit alpha: AK972_5338; urease subunit beta: AK972_5337; urease subunit gamma: AK972_5334.
* HCO3- <=> CO2. HCO3- + H+ <=> CO2 + H2O (R10092, EC 4.2.1.1). Catalysed by carbonic anhydrase: AK972_4463, AK972_5099, AK972_5876.
* alpha-Maltose 1-phosphate <=> Amylose. alpha-Maltose 1-phosphate + Amylose(n) <=> Orthophosphate + Amylose(n+2) (R09994, EC 2.4.99.16). Catalysed by starch synthase (maltosyl-transferring): AK972_3195.
* Starch <=> Dextrin. Starch <=> Dextrin + Maltose (R02112, EC 3.2.1.1). Catalysed by maltose alpha-D-glucosyltransferase / alpha-amylase: AK972_3194.
* Maltodextrin <=> Maltose. Maltodextrin + H2O <=> Maltose (R11262, EC 3.2.1.1). Catalysed by maltose alpha-D-glucosyltransferase / alpha-amylase: AK972_3194.
* Maltose <=> alpha,alpha-Trehalose (R01557, EC 5.4.99.16). Catalysed by maltose alpha-D-glucosyltransferase / alpha-amylase: AK972_3194.
* Maltose <=> D-Glucose. Amylose + n D-Glucose <=> n Maltose (R05196, EC 2.4.1.25). Catalysed by 4-alpha-glucanotransferase: AK972_3183.
* S-Adenosyl-L-homocysteine <=> S-Inosyl-L-homocysteine. S-Adenosyl-L-homocysteine + H2O <=> S-Inosyl-L-homocysteine + Ammonia (R00193, EC 3.5.4.28). Catalysed by 5-methylthioadenosine/S-adenosylhomocysteine deaminase: AK972_4173.
